Tryptophan metabolism in an organism or community that the file does not name
Subsystem of XR_LR (itsamit/BovineGut), a genome-scale metabolic model of an organism or community that the file does not name. It holds 5 reactions and 3 genes.
The model file names no subsystems; reactions are grouped by the subsystem or pathway that their identifiers have in BiGG, VMH, KEGG or MetaCyc, so a group may be only a fragment of its pathway.

1. rxn03366, EC 1.2.1.-
   5-(2'-Formylethyl)-4,6-dihydroxypicolinate + H2O + NADP <=> 5-(2'-Carboxyethyl)-4,6-dihydroxypicolinate + NADPH + 2 H+  (c0lr)
   Genes: fig|6666666.1104740.peg.1033

2. rxn03365, EC 1.2.1.-
   H2O + NAD + 5-(2'-Formylethyl)-4,6-dihydroxypicolinate <=> NADH + 2 H+ + 5-(2'-Carboxyethyl)-4,6-dihydroxypicolinate  (c0lr)
   Genes: fig|6666666.1104740.peg.1033

3. Indole-3-acetamide amidohydrolase, EC 3.5.1.4
   Indole-3-acetamide + H2O => Indoleacetate + NH3  (c0lr)
   Genes: fig|6666666.1104740.peg.418

4. rxn03366, EC 1.2.1.-
   5-(2'-Formylethyl)-4,6-dihydroxypicolinate + H2O + NADP <=> 5-(2'-Carboxyethyl)-4,6-dihydroxypicolinate + NADPH + 2 H+  (c0pr)
   Genes: fig|6666666.670881.peg.47

5. rxn03365, EC 1.2.1.-
   H2O + NAD + 5-(2'-Formylethyl)-4,6-dihydroxypicolinate <=> NADH + 2 H+ + 5-(2'-Carboxyethyl)-4,6-dihydroxypicolinate  (c0pr)
   Genes: fig|6666666.670881.peg.47

Genes: fig|6666666.1104740.peg.1033, fig|6666666.1104740.peg.418, fig|6666666.670881.peg.47